Cardiolipin Biosynthesis CL(18:1(9Z)/20:2(11Z,14Z)/16:0/20:5(5Z,8Z,11Z,14Z,17Z)) (SMP0653684)

Organism: Rattus norvegicus
Category: Metabolite Pathway / Metabolic

Summary
Cardiolipin (CL) is an important component of the inner mitochondrial membrane where it constitutes about 20% of the total lipid composition. It is essential for the optimal function of numerous enzymes that are involved in mitochondrial energy metabolism (Wikipedia). Cardiolipin biosynthesis occurs mainly in the mitochondria, but there also exists an alternative synthesis route for CDP-diacylglycerol that takes place in the endoplasmic reticulum. This second route may supplement this pathway. All membrane-localized enzymes are coloured dark green in the image. First, dihydroxyacetone phosphate (or glycerone phosphate) from glycolysis is used by the cytosolic enzyme glycerol-3-phosphate dehydrogenase [NAD(+)] to synthesize sn-glycerol 3-phosphate. Second, the mitochondrial outer membrane enzyme glycerol-3-phosphate acyltransferase esterifies an acyl-group to the sn-1 position of sn-glycerol 3-phosphate to form 1-acyl-sn-glycerol 3-phosphate (lysophosphatidic acid or LPA). Third, the enzyme 1-acyl-sn-glycerol-3-phosphate acyltransferase converts LPA into phosphatidic acid (PA or 1,2-diacyl-sn-glycerol 3-phosphate) by esterifying an acyl-group to the sn-2 position of the glycerol backbone. PA is then transferred to the inner mitochondrial membrane to continue cardiolipin synthesis. Fourth, magnesium-dependent phosphatidate cytidylyltransferase catalyzes the conversion of PA into CDP-diacylglycerol. Fifth, CDP-diacylglycerol--glycerol-3-phosphate 3-phosphatidyltransferase synthesizes phosphatidylglycerophosphate (PGP). Sixth, phosphatidylglycerophosphatase and protein-tyrosine phosphatase dephosphorylates PGP to form phosphatidylglycerol (PG). Last, cardiolipin synthase catalyzes the synthesis of cardiolipin by transferring a phosphatidyl group from a second CDP-diacylglycerol to PG. It requires a divalent metal cation cofactor.

References
PMID 15057822, PMID 22673903, PMID 15489334, PMID 15632090